Gut microbiome atlas model msp_0127: Nitrogen metabolism
Organism: Ruminococcus sp. CAG:353 & sp. 2789STDY5834938 (metagenomic species pangenome msp_0127)
6 reactions.
The model file names no subsystems; reactions are grouped by the subsystem or pathway that their identifiers have in BiGG, VMH, KEGG or MetaCyc, so a group may be only a fragment of its pathway.

1. Carbonic acid hydro-lyase (rxn00102), EC 4.2.1.1
   H+ + H2CO3 <-> H2O + CO2  (cytosol)

2. Ammonia:(acceptor) oxidoreductase (rxn00109), EC 1.7.1.10, 1.7.99.1
   NADH + 2 H+ + Hydroxylamine -> H2O + NAD + NH3  (cytosol)

3. ATP:carbamate phosphotransferase (rxn01016), EC 2.7.2.2
   ADP + Carbamoylphosphate -> ATP + H+ + Carbamate  (cytosol)

4. reduced ferredoxin:dinitrogen oxidoreductase (ATP-hydrolysing) (rxn06874), EC 1.18.6.1
   16 H2O + 16 ATP + N2 + 8 Reducedferredoxin <-> 16 ADP + 16 Phosphate + 2 NH3 + 6 H+ + 8 Oxidizedferredoxin + H2  (cytosol)

5. ammonium-hydroxide:NADP+ oxidoreductase (rxn14028), EC 1.7.1.4
   H2O + 3 NAD + NH4OH -> 3 NADH + 3 H+ + Nitrite  (cytosol)

6. ethylnitronate:oxygen 2-oxidoreductase (nitrite-forming) (rxn14250), EC 1.13.12.16
   O2 + FMNH2 + Ethylnitronate -> H2O + FMN + Acetaldehyde + Nitrite  (cytosol)